Lactobacillus johnsonii strain UBA1154 (Tjmoutinho/Lactobacillus): Arginine and proline metabolism
Organism: Lactobacillus johnsonii
3 reactions and 2 genes.
The model file names no subsystems; reactions are grouped by the subsystem or pathway that their identifiers have in BiGG, VMH, KEGG or MetaCyc, so a group may be only a fragment of its pathway.

1. L-glutamate 5-semialdehyde dehydratase (spontaneous) (rxn02374_c)
   L-Glutamate5-semialdehyde => H2O + H+ + 1-Pyrroline-5-carboxylate  (cytosol)

2. N2-Acetyl-L-ornithine amidohydrolase (rxn00469_c), EC 3.5.1.14, 3.5.1.16
   H2O + N-Acetylornithine <=> Acetate + Ornithine  (cytosol)
   Genes: 33959_._343_._peg_._495

3. L-ornithine carboxy-lyase (putrescine-forming) (rxn00470_c), EC 4.1.1.17
   Ornithine + H+ => CO2 + Putrescine  (cytosol)
   Genes: 33959_._343_._peg_._1481

Genes: 33959_._343_._peg_._1481, 33959_._343_._peg_._495